Nucleotide interconversion in Parabacteroides merdae ATCC 43184
Subsystem of AGORA 1.03 Parabacteroides merdae ATCC 43184, a genome-scale metabolic model of Parabacteroides merdae ATCC 43184. It holds 62 reactions and 26 genes.

- AMP + ATP <=> 2 ADP in the cytosol. Adenylate Kinase (EC 2.7.4.3), encoded by 411477.4.peg.3353.
- AMP + GTP <=> ADP + GDP in the cytosol. Adentylate Kinase (GTP) (EC 2.7.4.10, 2.7.4.4), encoded by 411477.4.peg.3353.
- ATP => 3,5-cyclic AMP(1-) + Diphosphate in the cytosol. Adenylate Cyclase (EC 4.6.1.1), encoded by 411477.4.peg.2406.
- ADPribose + Water => AMP + 2 proton + alpha-D-Ribose 5-phosphate in the cytosol. ADPribose Diphosphatase (EC 3.6.1.13), encoded by 411477.4.peg.3566.
- Adenylylselenate + ATP => 3-Phosphoadenylylselenate + ADP + proton in the cytosol. Adenylyl-Selenate Kinase (EC 2.7.1.25), encoded by 411477.4.peg.2014.
- L-aspartate(1-) + GTP + IMP => N6-(1,2-Dicarboxyethyl)-AMP + GDP + 2 proton + hydrogenphosphate in the cytosol. Adenylosuccinate Synthase (EC 6.3.4.4), encoded by 411477.4.peg.1371.
- AMP + Water => Adenine + alpha-D-Ribose 5-phosphate in the cytosol. AMP nucleosidase (EC 3.2.2.4), encoded by 411477.4.peg.1899.
- Adenosine + hydrogenphosphate <=> Adenine + alpha-D-Ribose 1-phosphate in the cytosol. Purine-Nucleoside Phosphorylase (Adenosine) (EC 2.4.2.1), encoded by 411477.4.peg.1059 or 411477.4.peg.2958.
- hydrogenphosphate + xanthosine <=> alpha-D-Ribose 1-phosphate + Xanthine in the cytosol. Purine-Nucleoside Phosphorylase (Xanthosine) (EC 2.4.2.-, 2.4.2.1), encoded by 411477.4.peg.1059 or 411477.4.peg.2958.
- Water + adenosine 3,5-bismonophosphate(4-) => AMP + hydrogenphosphate in the cytosol. 3, 5-Bisphosphate Nucleotidase (EC 3.1.3.7, 3.1.3.97), encoded by 411477.4.peg.2017.
- ATP + Cytidine => ADP + CMP + proton in the cytosol. ATPcytidine 5-Phosphotransferase (EC 2.7.1.213, 2.7.1.48), encoded by 411477.4.peg.224.
- Cytidine + GTP => CMP + GDP + proton in the cytosol. cytidine kinase (GTP) (EC 2.7.1.213, 2.7.1.48), encoded by 411477.4.peg.224.
- ATP + CMP <=> ADP + CDP in the cytosol. Cytidylate Kinase (CMP) (EC 2.7.4.14, 2.7.4.25), encoded by 411477.4.peg.1600 or 411477.4.peg.2273.
- AMP + CTP <=> ADP + CDP in the cytosol. adenylate kinase (CTP), encoded by 411477.4.peg.3353.
- ATP + CDP <=> ADP + CTP in the cytosol. Nucleoside-Diphosphate Kinase (ATP:CDP) (EC 2.7.4.6), no gene assigned.
- CTP + Reduced thioredoxin => dCTP + Water + Oxidized thioredoxin in the cytosol. ribonucleoside-triphosphate reductase (CTP) (EC 1.17.4.2), encoded by 411477.4.peg.32.
- AMP + dCTP <=> ADP + dCDP in the cytosol. adenylate kinase (dCTP), encoded by 411477.4.peg.3353.
- ATP + dCMP <=> ADP + dCDP in the cytosol. Cytidylate Kinase (dCMP) (EC 2.7.4.13, 2.7.4.14, 2.7.4.25), encoded by 411477.4.peg.1600 or 411477.4.peg.2273.
- ATP + dCDP <=> ADP + dCTP in the cytosol. Nucleoside-Diphosphate Kinase (ATP:dCDP) (EC 2.7.4.6), no gene assigned.
- ATP + dGMP <=> ADP + dGDP in the cytosol. Deoxyguanylate Kinase (dGMP:ATP) (EC 2.7.4.12, 2.7.4.13, 2.7.4.8), encoded by 411477.4.peg.2882.
- AMP + dGTP <=> ADP + dGDP in the cytosol. adenylate kinase (dGTP), encoded by 411477.4.peg.3353.
- ATP + dGDP <=> ADP + dGTP in the cytosol. Nucleoside-Diphosphate Kinase (ATP:dGDP) (EC 2.7.4.6), no gene assigned.
- dGTP + Water => Deoxyguanosine + triphosphate(5-) in the cytosol. Nucleoside triphosphate tripolyhydrolase (EC 3.1.5.1), encoded by 411477.4.peg.75.
- AMP + triphosphate(5-) <=> ADP + Diphosphate in the cytosol. adenylate kinase (Inorganic triphosphate) (EC 2.7.4.3), encoded by 411477.4.peg.3353.
- Deoxyuridine + hydrogenphosphate <=> 2-Deoxy-D-ribose 1-phosphate + uracil in the cytosol. Deoxyuridine Phosphorylase (EC 2.4.2.1, 2.4.2.2, 2.4.2.3), encoded by 411477.4.peg.1059 or 411477.4.peg.2958.
- Water + IMP + Nicotinamide adenine dinucleotide => proton + Nicotinamide adenine dinucleotide - reduced + Xanthosine 5-phosphate in the cytosol. IMP Dehydrogenase (EC 1.1.1.205), encoded by 411477.4.peg.1193.
- ATP + L-glutamine + Water + Xanthosine 5-phosphate => AMP + L-glutamate(1-) + GMP + 2 proton + Diphosphate in the cytosol. GMP Synthase (EC 6.3.5.2), encoded by 411477.4.peg.2186 or 411477.4.peg.2866 or 411477.4.peg.2867.
- ATP + GMP <=> ADP + GDP in the cytosol. Guanylate Kinase (GMP:ATP) (EC 2.7.4.8), encoded by 411477.4.peg.2882.
- dATP + GMP <=> dADP + GDP in the cytosol. guanylate kinase (GMPdATP) (EC 2.7.4.8), encoded by 411477.4.peg.2882.
- AMP + dATP <=> ADP + dADP in the cytosol. adenylate kinase (dATP), encoded by 411477.4.peg.3353.
- ATP + dADP <=> ADP + dATP in the cytosol. Nucleoside-Diphosphate Kinase (ATP:dADP) (EC 2.7.4.6), no gene assigned.
- ATP + dAMP(2-) <=> ADP + dADP in the cytosol. ATP:AMP Phosphotransferase Ec:2.7.4.11, encoded by 411477.4.peg.3353.
- GMP + Water => Guanosine + hydrogenphosphate in the cytosol. 5-Nucleotidase (GMP) (EC 3.1.3.5), no gene assigned.
- Guanosine + Water => Guanine + D-ribose in the cytosol. Guanosine ribohydrolase (EC 3.2.2.1, 3.2.2.8), encoded by 411477.4.peg.2346.
- Water + Xanthosine 5-phosphate => hydrogenphosphate + xanthosine in the cytosol. 5-Nucleotidase (XMP) (EC 3.1.3.5), no gene assigned.
- Water + xanthosine => D-ribose + Xanthine in the cytosol. Xanthosine hydrolase (EC 3.2.2.1), encoded by 411477.4.peg.2346.
- Water + Inosine => Hypoxanthine + D-ribose in the cytosol. Inosine hydrolase (EC 3.2.2.1, 3.2.2.2, 3.2.2.8), encoded by 411477.4.peg.2346.
- ATP + GDP <=> ADP + GTP in the cytosol. Nucleoside-Diphosphate Kinase (ATP:GDP) (EC 2.7.4.6), no gene assigned.
- ATP + UDP <=> ADP + UTP in the cytosol. Nucleoside-Diphosphate Kinase (ATP:UDP) (EC 2.7.4.6), no gene assigned.
- ATP + Ammonium + UTP => ADP + CTP + 2 proton + hydrogenphosphate in the cytosol. CTP Synthase (NH3) (EC 6.3.4.2), encoded by 411477.4.peg.3300.
- Cytidine + UTP => CMP + proton + UDP in the cytosol. UTPcytidine 5-phosphotransferase, encoded by 411477.4.peg.224.
- Reduced thioredoxin + UTP => dUTP + Water + Oxidized thioredoxin in the cytosol. ribonucleoside-triphosphate reductase (UTP) (EC 1.17.4.2), encoded by 411477.4.peg.32.
- AMP + dUTP <=> ADP + dUDP in the cytosol. adenylate kinase (dUTP), encoded by 411477.4.peg.3353.
- ATP + dUDP <=> ADP + dUTP in the cytosol. Nucleoside-Diphosphate Kinase (ATP:dUDP) (EC 2.7.4.6), no gene assigned.
- ATP + dUMP <=> ADP + dUDP in the cytosol. ATP:dUMP Phosphotransferase, encoded by 411477.4.peg.81.
- AMP + UTP <=> ADP + UDP in the cytosol. Uridine triphosphate:AMP phosphotransferase, encoded by 411477.4.peg.3353.
- dAMP(2-) + Water => 2-deoxyadenosine + hydrogenphosphate in the cytosol. 5-Nucleotidase (dAMP) (EC 3.1.3.5, 3.1.3.89), no gene assigned.
- AMP + Water => Adenosine + hydrogenphosphate in the cytosol. 5-Nucleotidase (AMP) (EC 3.1.3.5), no gene assigned.
- dGMP + Water => Deoxyguanosine + hydrogenphosphate in the cytosol. 5-Nucleotidase (dGMP) (EC 3.1.3.5, 3.1.3.89), no gene assigned.
- Water + Guanosine 3,5-bis(diphosphate) => GDP + Diphosphate in the cytosol. guanosine-3,5-bis(diphosphate) 3-diphosphatase (EC 3.1.7.2), encoded by 411477.4.peg.450.
- ATP + Reduced thioredoxin => dATP + Water + Oxidized thioredoxin in the cytosol. ribonucleoside-triphosphate reductase (ATP) (EC 1.17.4.2), encoded by 411477.4.peg.32.
- GTP + Reduced thioredoxin => dGTP + Water + Oxidized thioredoxin in the cytosol. ribonucleoside-triphosphate reductase (GTP) (EC 1.17.4.2), encoded by 411477.4.peg.32.
- ATP + proton + sulfate => 5-adenylyl sulfate(2-) + Diphosphate in the cytosol. Sulfate Adenylyltransferase (EC 2.7.7.4), encoded by 411477.4.peg.2012 and 411477.4.peg.2013.
- 5-adenylyl sulfate(2-) + ATP => ADP + proton + Phosphoadenosine phosphosulfate in the cytosol. Adenylyl-Sulfate Kinase (EC 2.7.1.25), encoded by 411477.4.peg.2014.
- dUMP + 5,10-Methylenetetrahydrofolate => 7,8-Dihydrofolate + dTMP in the cytosol. Thymidylate Synthase (EC 2.1.1.45), encoded by 411477.4.peg.1591.
- ATP + dTMP => ADP + dTDP in the cytosol. DTMP Kinase (EC 2.7.4.12, 2.7.4.13, 2.7.4.9), no gene assigned.
- AMP + dTTP <=> ADP + dTDP in the cytosol. adenylate kinase (dTTP), encoded by 411477.4.peg.3353.
- ATP + dTDP <=> ADP + dTTP in the cytosol. Nucleoside-Diphosphate Kinase (ATP:dTDP) (EC 2.7.4.6), no gene assigned.
- dTTP + Water => dTMP + proton + Diphosphate in the cytosol. Nucleoside triphosphate pyrophosphorylase (dttp) (EC 3.6.1.19, 3.6.1.9), no gene assigned.
- ATP + UMP <=> ADP + UDP in the cytosol. UMP Kinase (EC 2.7.4.14, 2.7.4.22, 2.7.4.4), encoded by 411477.4.peg.81.
- Cytidine + ITP(3-) => CMP + proton + IDP(3-) in the cytosol. ITPcytidine 5-phosphotransferase, encoded by 411477.4.peg.1600 or 411477.4.peg.2273.
- ATP + IDP(3-) <=> ADP + ITP(3-) in the cytosol. Nucleoside-Diphosphate Kinase (ATP:IDP) (EC 2.7.4.6), no gene assigned.